F_prausnitzii_A2165 (cumbof/muODE): L-tyrosine degradation II
Organism: an organism or community that the file does not name
12 reactions and 3 genes.

1. methionine aminotransferase (rxn11208_c0), EC 2.6.1.1, 2.6.1.57, 2.6.1.5, 2.6.1.27
   L-Tyrosine + 4-methylthio 2-oxobutyrate <=> L-Methionine + p-hydroxyphenylpyruvate  (cytosol)
   Genes: CP022479_1_1022 or CP022479_1_1476 or CP022479_1_209

2. 2-keto-4-methylthiobutyrate transamination (rxn05108_c0), EC 2.6.1.1, 2.6.1.57, 2.6.1.27
   L-Glutamate + 4-methylthio 2-oxobutyrate <=> 2-Oxoglutarate + L-Methionine  (cytosol)
   Genes: CP022479_1_1022 or CP022479_1_1476 or CP022479_1_209

3. L-Aspartate:2-oxoglutarate aminotransferase (rxn00260_c0), EC 2.6.1.1, 2.6.1.57, 2.6.1.27
   2-Oxoglutarate + L-Aspartate <=> L-Glutamate + Oxaloacetate  (cytosol)
   Genes: CP022479_1_1022 or CP022479_1_1476 or CP022479_1_209

4. L-Tryptophan:2-oxoglutarate aminotransferase (rxn00483_c0), EC 2.6.1.1, 2.6.1.57, 2.6.1.27
   2-Oxoglutarate + L-Tryptophan <=> L-Glutamate + Indolepyruvate  (cytosol)
   Genes: CP022479_1_1022 or CP022479_1_1476 or CP022479_1_209

5. L-Phenylalanine:2-oxoglutarate aminotransferase (rxn00493_c0), EC 2.6.1.1, 2.6.1.57, 2.6.1.27
   2-Oxoglutarate + L-Phenylalanine <=> L-Glutamate + Phenylpyruvate  (cytosol)
   Genes: CP022479_1_1022 or CP022479_1_1476 or CP022479_1_209

6. L-Tyrosine:2-oxoglutarate aminotransferase (rxn00527_c0), EC 2.6.1.1, 2.6.1.57, 2.6.1.27
   2-Oxoglutarate + L-Tyrosine <=> L-Glutamate + p-hydroxyphenylpyruvate  (cytosol)
   Genes: CP022479_1_1022 or CP022479_1_1476 or CP022479_1_209

7. L-Cysteine:2-oxoglutarate aminotransferase (rxn00647_c0), EC 2.6.1.1, 2.6.1.57, 2.6.1.27
   2-Oxoglutarate + L-Cysteine <=> L-Glutamate + Mercaptopyruvate  (cytosol)
   Genes: CP022479_1_1022 or CP022479_1_1476 or CP022479_1_209

8. L-Cysteate:2-oxoglutarate aminotransferase (rxn01757_c0), EC 2.6.1.1, 2.6.1.57, 2.6.1.27
   2-Oxoglutarate + L-Cysteate <=> L-Glutamate + 3-Sulfopyruvate  (cytosol)
   Genes: CP022479_1_1022 or CP022479_1_1476 or CP022479_1_209

9. 3-Sulfino-L-alanine:2-oxoglutarate aminotransferase (rxn01906_c0), EC 2.6.1.1, 2.6.1.57, 2.6.1.27
   2-Oxoglutarate + 3-Sulfinoalanine <=> L-Glutamate + 3-Sulfinopyruvate  (cytosol)
   Genes: CP022479_1_1022 or CP022479_1_1476 or CP022479_1_209

10. 5-Hydroxy-L-tryptophan:2-oxoglutarate aminotransferase (rxn01947_c0), EC 2.6.1.1, 2.6.1.57, 2.6.1.27
   2-Oxoglutarate + 5-Hydroxy-L-tryptophan <=> L-Glutamate + 5-Hydroxyindolepyruvate  (cytosol)
   Genes: CP022479_1_1022 or CP022479_1_1476 or CP022479_1_209

11. L-erythro-4-Hydroxyglutamate:2-oxoglutarate aminotransferase (rxn15507_c0), EC 2.6.1.1, 2.6.1.57, 2.6.1.27
   2-Oxoglutarate + (2S,4R)-2-amino-4-hydroxypentanedioate <=> L-Glutamate + (2R)-2-hydroxy-4-oxopentanedioate  (cytosol)
   Genes: CP022479_1_1022 or CP022479_1_1476 or CP022479_1_209

12. L-arogenate:2-oxoglutarate aminotransferase (rxn01270_c0), EC 2.6.1.1, 2.6.1.57, 2.6.1.27
   Oxaloacetate + Pretyrosine <=> L-Aspartate + Prephenate  (cytosol)
   Genes: CP022479_1_1022 or CP022479_1_1476 or CP022479_1_209